One subsystem of 1496.3071.PATRIC.KEGGprot.bhi (csbl/cdifficile_diet_interactions), a genome-scale metabolic model of an organism or community that the file does not name: 8 reactions and 10 genes.
The model file names no subsystems; reactions are grouped by the subsystem or pathway that their identifiers have in BiGG, VMH, KEGG or MetaCyc, so a group may be only a fragment of its pathway.
Identifiers like cari:FNU76_10650 are KEGG genes, often of other species, which seem to stand in for this genome's matching genes.

reaction | equation | compartment | EC | gene rule | PMID
Undecaprenyl-diphosphate phosphohydrolase | Bactoprenyl diphosphate + H2O => Undecaprenylphosphate + Phosphate + 2 H+ | cytosol | 3.6.1.27 | cari:FNU76_10650 or pdc:CDIF630_03270 or cdf:CD630_13320 | -
Udpmurac(Oyl-L-Ala-D-Gamma-Glu-L-Lys-D-Ala-D-Ala):Undecaprenyl-Phosphate Phospho-N-Acetylmuramoyl-Pentapeptide-Transferase | UDPMurAc(oyl-L-Ala-D-gamma-Glu-L-Lys-D-Ala-D-Ala) + Undecaprenylphosphate <=> MurAc(oyl-L-Ala-D-gamma-Glu-L-Lys-D-Ala-D-Ala)-diphospho- undecaprenol + UMP | cytosol | 2.7.8.13 | pdc:CDIF630_02908 | -
Udp-N-Acetylmuramoyl-L-Alanyl-Gamma-D-Glutamyl-Meso-2,6-Diaminopimeloyl-D-Alanyl-D-Alanine:Undecaprenyl-Phosphate Phospho-N-Acetylmuramoyl-Pentapeptide-Transferase | Undecaprenylphosphate + UDP-N-acetylmuramoyl-L-alanyl-D-glutamyl-6-carboxy-L-lysyl-D-alanyl- D-alanine <=> Undecaprenyl-diphospho-N-acetylmuramoyl-L-alanyl-D-glutamyl-meso-2-6-diaminopimeloyl-D-alanyl-D-alanine + UMP | cytosol | 2.7.8.13 | pdc:CDIF630_02908 | -
Udp-N-Acetyl-D-Glucosamine:Undecaprenyl-Diphospho-N-Acetylmuramoyl-L-Alanyl-Gamma-D-Glutamyl-Meso-2,6-Diaminopimeloyl-D-Alanyl-D-Alanine 4-Beta-N-Acetylglucosaminlytransferase | Undecaprenyl-diphospho-N-acetylmuramoyl-L-alanyl-D-glutamyl-meso-2-6-diaminopimeloyl-D-alanyl-D-alanine + UDP-N-acetylglucosamine <=> Undecaprenyl-diphospho-N-acetylmuramoyl--N-acetylglucosamine-L-ala-D-glu-meso-2-6-diaminopimeloyl-D-ala-D-ala + UDP | cytosol | 2.4.1.227 | pdc:CDIF630_02905 or lxy:O159_16300 | -
Udp-N-Acetyl-D-Glucosamine:N-Acetyl-Alpha-D-Muramyl(Oyl-L-Ala-Gamma-D-Glu-L-Lys-D-Ala-D-Ala)-Diphosphoundecaprenol 4-Beta-N-Acetylglucosaminlytransferase | UDP-N-acetylglucosamine + MurAc(oyl-L-Ala-D-gamma-Glu-L-Lys-D-Ala-D-Ala)-diphospho- undecaprenol <=> Undecaprenyl-diphospho-N-acetylmuramoyl-(N-acetylglucosamine)-L-alanyl-gamma-D-glutamyl-L-lysyl-D-alanyl-D-alanine + UDP | cytosol | 2.4.1.227 | pdc:CDIF630_02905 or lxy:O159_16300 | -
Udp-N-Acetylmuramoyl-L-Alanyl-D-Glutamyl-L-Lysine:Alanyl-D-Alanine Ligase (Adp-Forming) | UDP-N-acetylmuramoyl-L-alanyl-D-glutamyl-L-lysine + ATP + Ala-Ala <=> UDP-N-acetylmuramoyl-L-alanyl-D-glutamyl-L-lysyl-D-alanyl-D-alanine + ADP + Phosphate + H+ | cytosol | 6.3.2.10 | cdf:CD630_26550 or thu:AC731_011185 or dsf:UWK_01734 or halk:CUU95_12670 | -
UDP-N-acetylmuramoyl-L-alanyl-D-glutamate:L-lysine ligase | ATP + L-Lysine + UDP-N-acetylmuramoyl-L-alanyl-D-glutamate => UDP-N-acetylmuramoyl-L-alanyl-gamma-D-glutamyl-L-lysine + ADP + Phosphate + H+ | cytosol | 6.3.2.7 | - | -
UDP-N-acetylmuramoyl-L-alanyl-D-glutamyl-L-lysine:alanyl-D-alanine | ATP + Ala-Ala + UDP-N-acetylmuramoyl-L-alanyl-gamma-D-glutamyl-L-lysine => UDPMurAc(oyl-L-Ala-D-gamma-Glu-L-Lys-D-Ala-D-Ala) + ADP + Phosphate + H+ | cytosol | 6.3.2.10 | - | -

Genes: cari:FNU76_10650, pdc:CDIF630_03270, cdf:CD630_13320, cdf:CD630_26550, thu:AC731_011185, dsf:UWK_01734, halk:CUU95_12670, pdc:CDIF630_02908, pdc:CDIF630_02905, lxy:O159_16300

Subsystem: Peptidoglycan biosynthesis